# Cardiolipin Biosynthesis CL(18:1(9Z)/20:3(11Z,14Z,17Z)/22:5(7Z,10Z,13Z,16Z,19Z)/18:4(6Z,9Z,12Z,15Z)) (SMP0292952)

Organism: Mus musculus
Category: Metabolite Pathway / Metabolic

## Summary
Cardiolipin (CL) is an important component of the inner mitochondrial membrane where it constitutes about 20% of the total lipid composition. It is essential for the optimal function of numerous enzymes that are involved in mitochondrial energy metabolism (Wikipedia). Cardiolipin biosynthesis occurs mainly in the mitochondria, but there also exists an alternative synthesis route for CDP-diacylglycerol that takes place in the endoplasmic reticulum. This second route may supplement this pathway. All membrane-localized enzymes are coloured dark green in the image. First, dihydroxyacetone phosphate (or glycerone phosphate) from glycolysis is used by the cytosolic enzyme glycerol-3-phosphate dehydrogenase [NAD(+)] to synthesize sn-glycerol 3-phosphate. Second, the mitochondrial outer membrane enzyme glycerol-3-phosphate acyltransferase esterifies an acyl-group to the sn-1 position of sn-glycerol 3-phosphate to form 1-acyl-sn-glycerol 3-phosphate (lysophosphatidic acid or LPA). Third, the enzyme 1-acyl-sn-glycerol-3-phosphate acyltransferase converts LPA into phosphatidic acid (PA or 1,2-diacyl-sn-glycerol 3-phosphate) by esterifying an acyl-group to the sn-2 position of the glycerol backbone. PA is then transferred to the inner mitochondrial membrane to continue cardiolipin synthesis. Fourth, magnesium-dependent phosphatidate cytidylyltransferase catalyzes the conversion of PA into CDP-diacylglycerol. Fifth, CDP-diacylglycerol--glycerol-3-phosphate 3-phosphatidyltransferase synthesizes phosphatidylglycerophosphate (PGP). Sixth, phosphatidylglycerophosphatase and protein-tyrosine phosphatase dephosphorylates PGP to form phosphatidylglycerol (PG). Last, cardiolipin synthase catalyzes the synthesis of cardiolipin by transferring a phosphatidyl group from a second CDP-diacylglycerol to PG. It requires a divalent metal cation cofactor.

## Reactions among these elements
1. Dihydroxyacetone phosphate + NADH => Glycerol 3-phosphate + NAD; enzyme: Glycerol-3-phosphate dehydrogenase [NAD(+)], cytoplasmic (Gpd1)
2. Oleoyl-CoA + Glycerol 3-phosphate => Coenzyme A + LysoPA(18:1(9Z)/0:0); enzyme: Glycerol-3-phosphate acyltransferase (Gpam), glycerol-3-phosphate acyltransferase

## Proteins
Glycerol-3-phosphate dehydrogenase [NAD(+)], cytoplasmic (Gpd1, P13707); Glycerol-3-phosphate dehydrogenase [NAD(+)], cytoplasmic (Gpd1, Q5DTS5); 1-Acyl-sn-glycerol-3-phosphate acyltransferase epsilon (Agpat5, Q9D1E8); 1-acyl-sn-glycerol-3-phosphate acyltransferase epsilon (Agpat5, Q8CGN6); Phosphatidate cytidylyltransferase 2 (Cds2, Q99L43); Phosphatidate cytidylyltransferase 2 (Cds2, Q6NSU1); CDP-diacylglycerol--glycerol-3-phosphate 3-phosphatidyltransferase, mitochondrial (Pgs1, Q8BHF7); CDP-diacylglycerol--glycerol-3-phosphate 3-phosphatidyltransferase, mitochondrial (Pgs1, Q8R4R7); Phosphatidylglycerophosphatase and protein-tyrosine phosphatase 1 (Ptpmt1, Q66GT5); Phosphatidylglycerophosphatase and protein-tyrosine phosphatase 1 (Ptpmt1, Q9D622); Glycerol-3-phosphate acyltransferase; Cardiolipin synthase

## Genes in the diagram
Gpam, Crls1

## Metabolites
Coenzyme A; Cytidine monophosphate; Cytidine triphosphate; Dihydroxyacetone phosphate; Eicosatrienoyl-CoA; Glycerol 3-phosphate; Hydrogen Ion; LysoPA(18:1(9Z)/0:0); NAD; NADH; Oleoyl-CoA; PG(16:0/16:0); Phosphate; Pyrophosphate; Water

## References
PMID 3027100, PMID 3755721, PMID 3015943, PMID 1721057, PMID 16682971, PMID 16141072